One subsystem of Clostridium_thermocellum_DSM_1313_SEED_model (marcelo-nd/bacarena_DF), a genome-scale metabolic model of Acetivibrio thermocellus DSM 1313: 5 reactions and 1 gene.
The model file names no subsystems; reactions are grouped by the subsystem or pathway that their identifiers have in BiGG, VMH, KEGG or MetaCyc, so a group may be only a fragment of its pathway.

1. (S)-Hydroxydecanoyl-CoA hydro-lyase, EC 4.2.1.17, 4.2.1.74
   (S)-Hydroxydecanoyl-CoA <-> H2O + (2E)-Decenoyl-CoA  (cytosol_0)
   Genes: fig|637887.3.peg.2529

2. (S)-3-Hydroxydodecanoyl-CoA hydro-lyase, EC 4.2.1.17, 4.2.1.74
   (S)-3-Hydroxydodecanoyl-CoA <-> H2O + (2E)-Dodecenoyl-CoA  (cytosol_0)
   Genes: fig|637887.3.peg.2529

3. (S)-3-Hydroxyhexadecanoyl-CoA hydro-lyase, EC 4.2.1.17, 4.2.1.74
   (S)-3-Hydroxyhexadecanoyl-CoA <-> H2O + (2E)-Hexadecenoyl-CoA  (cytosol_0)
   Genes: fig|637887.3.peg.2529

4. (S)-Hydroxyoctanoyl-CoA hydro-lyase, EC 4.2.1.17, 4.2.1.74
   (S)-Hydroxyoctanoyl-CoA <-> H2O + (2E)-Octenoyl-CoA  (cytosol_0)
   Genes: fig|637887.3.peg.2529

5. (S)-3-Hydroxytetradecanoyl-CoA hydro-lyase, EC 4.2.1.17, 4.2.1.74
   (S)-3-Hydroxytetradecanoyl-CoA <-> H2O + (2E)-Tetradecenoyl-CoA  (cytosol_0)
   Genes: fig|637887.3.peg.2529

Subsystem: Fatty acid elongation